One subsystem of 2702.92 (emmamglass/bacterialvaginosis_interactions), a genome-scale metabolic model of Gardnerella vaginalis: 8 reactions and 7 genes.
The model file names no subsystems; reactions are grouped by the subsystem or pathway that their identifiers have in BiGG, VMH, KEGG or MetaCyc, so a group may be only a fragment of its pathway.
Gene identifiers with a prefix, such as gvh:HMPREF9231_1298, appear to be sequence matches in KEGG and can belong to other species.

1. glycine oxidase, EC 1.4.3.19
   Glycine → Iminoglycine + 2 H+  (cytosol)
   Genes: gvh:HMPREF9231_1298

2. Hydroxyethylthiazole Kinase, EC 2.7.1.50
   4-Methyl-5--2-hydroxyethyl-thiazole + ATP ⇌ 4-Methyl-5--2-phosphoethyl-thiazole + ADP + H+  (cytosol)
   Genes: gvh:HMPREF9231_0090 or gvh:HMPREF9231_0999

3. Hydroxymethylpyrimidine Kinase (Phosphorylating), EC 2.7.1.49
   Toxopyrimidine + ATP ⇌ ADP + H+ + 4-Amino-5-phosphomethyl-2-methylpyrimidine  (cytosol)
   Genes: gvg:HMPREF0421_20209

4. Hydroxymethylpyrimidine Phosphokinase, EC 2.7.4.7
   4-Amino-5-phosphomethyl-2-methylpyrimidine + ATP ⇌ 4-Amino-2-methyl-5-diphosphomethylpyrimidine + ADP  (cytosol)
   Genes: gvg:HMPREF0421_20209

5. Thiamin Hydrolase, EC 3.5.99.2
   Toxopyrimidine + 4-Methyl-5--2-hydroxyethyl-thiazole → Thiamin + H2O  (cytosol)
   Genes: gvh:HMPREF9231_0569

6. Thiamine Pyrophosphokinase, EC 2.7.6.2
   ATP + Thiamin ⇌ AMP + TPP + H+  (cytosol)
   Genes: gvg:HMPREF0421_21167

7. Thiamin Diphosphate Phosphohydrolase, EC 3.6.1.15
   H2O + TPP ⇌ Phosphate + H+ + Thiamine phosphate  (cytosol)
   Genes: psuu:Psuf_007680

8. Rxnqt-4191.D, EC 3.1.3.-, 3.1.3.100, 3.1.3.2
   Thiamine phosphate + H2O → Phosphate + H+ + Thiamin  (cytosol)
   Genes: psuu:Psuf_007680

Subsystem: Thiamine metabolism